AGORA2 Escherichia coli 2848050: Tryptophan metabolism
Organism: Escherichia coli 2848050
18 reactions and 28 genes.

1. 5-Hydroxy-L-Tryptophan Decarboxy-Lyase, EC 4.1.1.28
   5-hydroxy-L-tryptophan + proton => Carbon dioxide + Serotonin  (cytosol)
   Genes: EC2848050_RS21995 or WP_001005579.1

2. 5-Hydroxykynurenamine Decarboxy-Lyase, EC 4.1.1.28
   5-hydroxykynurenine + proton => 5-Hydroxykynurenamine + Carbon dioxide  (cytosol)
   Genes: EC2848050_RS21995 or WP_001005579.1

3. Acetyl Coenzyme A C-Acetyltransferase, EC 2.3.1.9
   2 Acetyl-CoA <=> Acetoacetyl-CoA + Coenzyme A  (cytosol)
   Genes: (WP_001666631.1 or EC2848050_RS08205 or WP_000438743.1 or EC2848050_RS21325 or EC2848050_RS13025) or (EC2848050_RS21325 or EC2848050_RS15995 or EC2848050_RS08205 or WP_000656022.1 or WP_001716521.1 or EC2848050_RS13025)

4. anthranilate synthase, EC 4.1.3.27
   chorismate + L-glutamine => anthranilate + L-glutamate + proton + Pyruvate  (cytosol)
   Genes: 1116127.3.1435_2_5.peg or 1116127.3.1436_1.peg

5. anthranilate phosphoribosyltransferase, EC 2.4.2.18
   anthranilate + 5-Phospho-alpha-D-ribose 1-diphosphate => Diphosphate + N-(5-Phospho-D-ribosyl)anthranilate  (cytosol)
   Genes: 1116127.3.1435_2_5.peg

6. phosphoribosylanthranilate isomerase, EC 5.3.1.24
   N-(5-Phospho-D-ribosyl)anthranilate <=> 1-(2-Carboxyphenylamino)-1-deoxy-D-ribulose 5-phosphate  (cytosol)
   Genes: 1116127.3.1434_9_6.peg

7. indole-3-glycerol-phosphate synthase, EC 4.1.1.48
   1-(2-Carboxyphenylamino)-1-deoxy-D-ribulose 5-phosphate + proton => C-(3-Indolyl)-glycerol 3-phosphate + Carbon dioxide + Water  (cytosol)
   Genes: 1116127.3.1434_9_6.peg

8. tryptophan synthase (indoleglycerol phosphate), EC 4.2.1.20
   C-(3-Indolyl)-glycerol 3-phosphate + L-serine => Glyceraldehyde 3-phosphate + Water + L-tryptophan  (cytosol)
   Genes: 1116127.3.1432_10.peg or 1116127.3.1433_11.peg

9. (1S,2R)-1-C-(indol-3-yl)glycerol 3-phosphate, EC 4.2.1.20
   C-(3-Indolyl)-glycerol 3-phosphate <=> Glyceraldehyde 3-phosphate + Indole  (cytosol)
   Genes: (EC2848050_RS07295 and EC2848050_RS07300) or EC2848050_RS01715

10. tryptophan synthase (indole), EC 4.2.1.122, 4.2.1.20
   Indole + L-serine => Water + L-tryptophan  (cytosol)
   Genes: (EC2848050_RS07300 and EC2848050_RS07295) or EC2848050_RS01715

11. L-Tryptophan Decarboxy-Lyase, EC 4.1.1.28
   proton + L-tryptophan => Carbon dioxide + Tryptamine  (cytosol)
   Genes: EC2848050_RS21995 or WP_001005579.1

12. Tryptophan 2-monooxygenase, EC 1.13.12.3
   O2 + L-tryptophan => Carbon dioxide + Water + Indole-3-acetamide  (cytosol)

13. Tryptophanase (L-tryptophan) irreversible
   Water + L-tryptophan => Indole + Ammonium + Pyruvate  (cytosol)

14. anthranilate synthase 2, EC 4.1.3.27
   chorismate + Ammonium => anthranilate + Water + proton + Pyruvate  (cytosol)
   Genes: (EC2848050_RS07310 and EC2848050_RS07315) or (EC2848050_RS01550 or WP_001716193.1)

15. 5-(2-Formylethyl)-4,6-dihydroxypicolinate: NADP+ Oxidoreductase
   5-(beta-Formylethyl)-4,6-dihydroxypicolinate + Water + Nicotinamide adenine dinucleotide phosphate <=> 5-(beta-Carboxyethyl)-4,6-dihydroxypicolinate + 2 proton + Nicotinamide adenine dinucleotide phosphate - reduced  (cytosol)
   Genes: WP_000799956.1 or EC2848050_RS19045 or WP_001289165.1

16. 5-(2-Formylethyl)-4,6-dihydroxypicolinate: NAD+ Oxidoreductase
   5-(beta-Formylethyl)-4,6-dihydroxypicolinate + Water + Nicotinamide adenine dinucleotide <=> 5-(beta-Carboxyethyl)-4,6-dihydroxypicolinate + 2 proton + Nicotinamide adenine dinucleotide - reduced  (cytosol)
   Genes: WP_000799956.1 or EC2848050_RS19045 or WP_001289165.1

17. Catalase, EC 1.11.1.6
   2 3-hydroxyanthranilate + 4 O2 => Cinnavalininate + 2 Hydrogen peroxide + 4 proton + 2 superoxide  (cytosol)
   Genes: EC2848050_RS21925 or EC2848050_RS09595

18. Picolinic Acid Decarboxylase, EC 4.1.1.45
   cis,cis-2-amino-3-(3-oxoprop-1-enyl)but-2-enedioate + proton => 2-aminomuconate 6-semialdehyde(1-) + Carbon dioxide  (cytosol)
   Genes: WP_001265681.1